iIT341_min_medI_gpr (pvilaca/metabolicmodels): Fatty Acid Synthesis 4
Organism: Helicobacter pylori 26695
4 reactions and 4 genes.

reaction | equation | compartment | EC | gene rule | PMID
Fatty acid biosynthesis (n-C14:0) | Acetoacetyl-ACP + 17 H+ + 5 Malonyl-[acyl-carrier protein] + 12 NADPH → 5 acyl carrier protein + 5 CO2 + 6 H2O + Myristoyl-ACP (n-C14:0ACP) + 12 NADP+ | cytosol | - | HP0558 and HP0561 and HP0195 and HP1376 | -
Fatty acid biosynthesis (n-C16:0) | Acetoacetyl-ACP + 20 H+ + 6 Malonyl-[acyl-carrier protein] + 14 NADPH → 6 acyl carrier protein + 6 CO2 + 7 H2O + 14 NADP+ + Palmitoyl-ACP (n-C16:0ACP) | cytosol | - | HP0558 and HP0561 and HP0195 and HP1376 | -
Fatty acid biosynthesis (n-C18:0) | Acetoacetyl-ACP + 23 H+ + 7 Malonyl-[acyl-carrier protein] + 16 NADPH → 7 acyl carrier protein + 7 CO2 + 8 H2O + 16 NADP+ + Octadecanoyl-ACP (n-C18:0ACP) | cytosol | - | HP0558 and HP0561 and HP0195 and HP1376 | -
Fatty acid biosynthesis (n-C18:1) | Acetoacetyl-ACP + 22 H+ + 7 Malonyl-[acyl-carrier protein] + 15 NADPH → 7 acyl carrier protein + 7 CO2 + 8 H2O + 15 NADP+ + cis-octadec-11-enoyl-[acyl-carrier protein] (n-C18:1) | cytosol | - | HP0558 and HP0561 and HP0195 and HP1376 | -

Genes: HP0558, HP0561, HP0195, HP1376